Cysteine Metabolism in an organism or community that the file does not name
Subsystem of MegaModel for ASV00041;seqs=738577;samples=964 from 1 members (ModelSEED/MicrobiomeNotebooks), a genome-scale metabolic model of an organism or community that the file does not name. It holds 3 reactions and 5 genes.
The model file names no subsystems; reactions are grouped by the subsystem or pathway that their identifiers have in BiGG, VMH, KEGG or MetaCyc, so a group may be only a fragment of its pathway.

1. Alanyl Aminopeptidase (Cys-Gly), EC 3.4.11.1, 3.4.11.2, 3.4.11.23, 3.4.13.-, 3.4.13.18
   L-cysteinylglycine + H2O => L-cysteine + Glycine  (cytosol)
   Genes: C8D73_RS05020 or C8D73_RS00295 or C8D73_RS01435 or C8D73_RS10560
   Rhea 28786; KEGG R00899; MetaNetX MNXR95828

2. 3, 5-Bisphosphate Nucleotidase, EC 3.1.3.7, 3.1.3.97
   H2O + adenosine 3,5-bismonophosphate(4-) => AMP + phosphate  (cytosol)
   Rhea 10043; KEGG R00188; MetaNetX MNXR96321

3. cysteine synthase, EC 2.5.1.47
   O-Acetyl-L-serine + Hydrogen sulfide => Acetate + L-cysteine + H+  (cytosol)
   Genes: C8D73_RS08505
   MetaNetX MNXR30965